I3M07 (sirno/misosoup): Fatty acid activation
Organism: an organism or community that the file does not name
3 reactions and 3 genes.
The model file names no subsystems; reactions are grouped by the subsystem or pathway that their identifiers have in BiGG, VMH, KEGG or MetaCyc, so a group may be only a fragment of its pathway.

- ATP + CoA + Hexadecanoate (n-C16:0) → AMP + Palmitoyl-CoA (n-C16:0CoA) + Diphosphate in the cytosol. Fatty acid  CoA ligase  hexadecanoate (EC 6.2.1.3), encoded by SEED_fig_6666666_304750_peg_2945 or SEED_fig_6666666_304750_peg_3588 or SEED_fig_6666666_304750_peg_917.
- ATP + CoA + Hexadecenoate (n-C16:1) → AMP + Hexadecenoyl-CoA (n-C16:1CoA) + Diphosphate in the cytosol. Fatty acid  CoA ligase  hexadecenoate, encoded by SEED_fig_6666666_304750_peg_2945.
- ATP + CoA + Octadecenoate (n-C18:1) → AMP + Octadecenoyl-CoA (n-C18:1CoA) + Diphosphate in the cytosol. Fatty acid  CoA ligase  octadecenoate, encoded by SEED_fig_6666666_304750_peg_2945.